One subsystem of blankName (saracardoso/Metabolic_Models), a genome-scale metabolic model of Homo sapiens: 33 reactions and 16 genes.

- H2O + sulfoglycolithocholate → glycolithocholate + H+ + sulfate in the cytosol. MAR01847 (EC 3.1.6.2), encoded by STS. PMID 1606923, 10049998. Closed in the default model.
- AMP + choloyl-CoA + PPi ⇌ ATP + cholate + CoA in the endoplasmic reticulum. MAR01848 (EC 6.2.1.7), encoded by SLC27A5 or SLC27A2. PMID 10749848, 10884298, 438652. Rhea 23535, 23532; KEGG R02794; MetaNetX MNXR105352, MNXR107728.
- cholate [extracellular] + GSH [cytosol] + HCO3- [cytosol] → cholate [cytosol] + GSH [extracellular] + HCO3- [extracellular]. MAR01875, encoded by SLC7A9 or SLCO1A2 or SLCO1B3. PMID 11076394, 11076396, 14579113. MetaNetX MNXR106036. Closed in the default model.
- cholate [extracellular] + HCO3- [cytosol] + S-glutathionyl-ethacrynic acid [cytosol] ⇌ cholate [cytosol] + HCO3- [extracellular] + S-glutathionyl-ethacrynic acid [extracellular]. MAR01882, encoded by SLC7A9 or SLCO1A2 or SLCO1B3. PMID 11076394, 11076396, 14579113. MetaNetX MNXR106050.
- GSH [cytosol] + HCO3- [cytosol] + taurocholate [extracellular] ⇌ GSH [extracellular] + HCO3- [extracellular] + taurocholate [cytosol]. MAR01877, encoded by SLC7A9 or SLCO1A2 or SLCO1B3. PMID 11076394, 11076396, 14579113. MetaNetX MNXR106038.
- glycocholate [extracellular] + HCO3- [cytosol] + S-glutathionyl-2-4-dinitrobenzene [cytosol] ⇌ glycocholate [cytosol] + HCO3- [extracellular] + S-glutathionyl-2-4-dinitrobenzene [extracellular]. MAR01884, encoded by SLC7A9 or SLCO1A2 or SLCO1B3. PMID 11076394, 11076396, 14579113. MetaNetX MNXR106052.
- ATP [cytosol] + glycocholate [cytosol] + H2O [cytosol] → ADP [cytosol] + glycocholate [extracellular] + H+ [cytosol] + Pi [cytosol]. MAR01868, encoded by ABCB11 or ABCC3 or ABCC4 or SLC51A or SLC51B or ABCC11. PMID 12663868, 17404808, 11076396. Rhea 50057, 50056; MetaNetX MNXR100072. Closed in the default model.
- glycocholate [extracellular] + Na+ [extracellular] → glycocholate [cytosol] + Na+ [cytosol]. MAR01862, encoded by SLC10A1 or SLC10A2. PMID 15297262. Closed in the default model.
- glycocholate [extracellular] + 2 Na+ [extracellular] → glycocholate [cytosol] + 2 Na+ [cytosol]. MAR01863, encoded by SLC10A1 or SLC10A2. PMID 11076396, 11819755, 17404808, 6384004. MetaNetX MNXR100071. Closed in the default model.
- glycocholate [extracellular] + GSH [cytosol] + HCO3- [cytosol] → glycocholate [cytosol] + GSH [extracellular] + HCO3- [extracellular]. MAR01876, encoded by SLC7A9 or SLCO1A2 or SLCO1B3. PMID 11076394, 11076396, 14579113. MetaNetX MNXR106037. Closed in the default model.
- chenodiol [extracellular] + HCO3- [cytosol] + S-glutathionyl-2-4-dinitrobenzene [cytosol] ⇌ chenodiol [cytosol] + HCO3- [extracellular] + S-glutathionyl-2-4-dinitrobenzene [extracellular]. MAR01887, encoded by SLC7A9 or SLCO1A2 or SLCO1B3. PMID 11076394, 11076396, 14579113. MetaNetX MNXR106055.
- ATP [cytosol] + chenodiol [cytosol] + H2O [cytosol] → ADP [cytosol] + chenodiol [extracellular] + H+ [cytosol] + Pi [cytosol]. MAR01853, encoded by ABCC2 or ABCC1. PMID 14716480, 15209530, 15297262. MetaNetX MNXR105414. Closed in the default model.
- chenodiol [extracellular] + 2 Na+ [extracellular] → chenodiol [cytosol] + 2 Na+ [cytosol]. MAR01864, encoded by SLC10A1 or SLC10A2. PMID 11076396, 11819755, 17404808, 6384004. MetaNetX MNXR105478. Closed in the default model.
- chenodiol [extracellular] + glutathionyl-leukotriene C4 [cytosol] + HCO3- [cytosol] → chenodiol [cytosol] + glutathionyl-leukotriene C4 [extracellular] + HCO3- [extracellular]. MAR01886, encoded by SLC7A9 or SLCO1A2 or SLCO1B3. PMID 11076394, 11076396, 14579113. MetaNetX MNXR106054. Closed in the default model.
- HCO3- [cytosol] + S-glutathionyl-2-4-dinitrobenzene [cytosol] + taurochenodeoxycholate [extracellular] ⇌ HCO3- [extracellular] + S-glutathionyl-2-4-dinitrobenzene [extracellular] + taurochenodeoxycholate [cytosol]. MAR01893, encoded by SLC7A9 or SLCO1A2 or SLCO1B3. PMID 11076394, 11076396, 14579113. MetaNetX MNXR106061.
- ATP [cytosol] + H2O [cytosol] + taurochenodeoxycholate [cytosol] → ADP [cytosol] + H+ [cytosol] + Pi [cytosol] + taurochenodeoxycholate [extracellular]. MAR01872, encoded by ABCB11 or ABCC1 or ABCC3 or ABCC4 or SLC51A or SLC51B. PMID 12663868, 17404808, 11076396. Rhea 50065, 50064. Closed in the default model.
- 2 Na+ [extracellular] + taurochenodeoxycholate [extracellular] → 2 Na+ [cytosol] + taurochenodeoxycholate [cytosol]. MAR01866, encoded by SLC10A1 or SLC10A2. PMID 11076396, 11819755, 17404808, 6384004. MetaNetX MNXR105479. Closed in the default model.
- GSH [cytosol] + HCO3- [cytosol] + taurochenodeoxycholate [extracellular] → GSH [extracellular] + HCO3- [extracellular] + taurochenodeoxycholate [cytosol]. MAR01879, encoded by SLC7A9 or SLCO1A2 or SLCO1B3. PMID 11076394, 11076396, 14579113. MetaNetX MNXR106039. Closed in the default model.
- glutathionyl-leukotriene C4 [cytosol] + HCO3- [cytosol] + taurochenodeoxycholate [extracellular] → glutathionyl-leukotriene C4 [extracellular] + HCO3- [extracellular] + taurochenodeoxycholate [cytosol]. MAR01892, encoded by SLC7A9 or SLCO1A2 or SLCO1B3. PMID 11076394, 11076396, 14579113. MetaNetX MNXR106060. Closed in the default model.
- HCO3- [cytosol] + S-glutathionyl-ethacrynic acid [cytosol] + taurochenodeoxycholate [extracellular] → HCO3- [extracellular] + S-glutathionyl-ethacrynic acid [extracellular] + taurochenodeoxycholate [cytosol]. MAR01894, encoded by SLC7A9 or SLCO1A2 or SLCO1B3. PMID 11076394, 11076396, 14579113. MetaNetX MNXR106062. Closed in the default model.
- chenodiol [extracellular] + HCO3- [cytosol] + S-glutathionyl-ethacrynic acid [cytosol] → chenodiol [cytosol] + HCO3- [extracellular] + S-glutathionyl-ethacrynic acid [extracellular]. MAR01888, encoded by SLC7A9 or SLCO1A2 or SLCO1B3. PMID 11076394, 11076396, 14579113. MetaNetX MNXR106056. Closed in the default model.
- glutathionyl-leukotriene C4 [cytosol] + glycocholate [extracellular] + HCO3- [cytosol] → glutathionyl-leukotriene C4 [extracellular] + glycocholate [cytosol] + HCO3- [extracellular]. MAR01883, encoded by SLC7A9 or SLCO1A2 or SLCO1B3. PMID 11076394, 11076396, 14579113. MetaNetX MNXR106051. Closed in the default model.
- glycocholate [extracellular] + HCO3- [cytosol] + S-glutathionyl-ethacrynic acid [cytosol] → glycocholate [cytosol] + HCO3- [extracellular] + S-glutathionyl-ethacrynic acid [extracellular]. MAR01885, encoded by SLC7A9 or SLCO1A2 or SLCO1B3. PMID 11076394, 11076396, 14579113. MetaNetX MNXR106053. Closed in the default model.
- ATP [cytosol] + H2O [cytosol] + taurocholate [cytosol] → ADP [cytosol] + H+ [cytosol] + Pi [cytosol] + taurocholate [extracellular]. MAR01870, encoded by ABCB11 or ABCC3 or ABCC4 or SLC51A or SLC51B or ABCC11. PMID 12663868, 17404808, 11076396. Rhea 50053, 50052; MetaNetX MNXR104744. Closed in the default model.
- 2 Na+ [extracellular] + taurocholate [extracellular] → 2 Na+ [cytosol] + taurocholate [cytosol]. MAR01865, encoded by SLC10A1 or SLC10A2. PMID 11076396, 11819755, 17404808, 6384004. MetaNetX MNXR104743. Closed in the default model.
- glutathionyl-leukotriene C4 [cytosol] + HCO3- [cytosol] + taurocholate [extracellular] → glutathionyl-leukotriene C4 [extracellular] + HCO3- [extracellular] + taurocholate [cytosol]. MAR01889, encoded by SLC7A9 or SLCO1A2 or SLCO1B3. PMID 11076394, 11076396, 14579113. MetaNetX MNXR106057. Closed in the default model.
- HCO3- [cytosol] + S-glutathionyl-2-4-dinitrobenzene [cytosol] + taurocholate [extracellular] → HCO3- [extracellular] + S-glutathionyl-2-4-dinitrobenzene [extracellular] + taurocholate [cytosol]. MAR01890, encoded by SLC7A9 or SLCO1A2 or SLCO1B3. PMID 11076394, 11076396, 14579113. MetaNetX MNXR106058. Closed in the default model.
- HCO3- [cytosol] + S-glutathionyl-ethacrynic acid [cytosol] + taurocholate [extracellular] → HCO3- [extracellular] + S-glutathionyl-ethacrynic acid [extracellular] + taurocholate [cytosol]. MAR01891, encoded by SLC7A9 or SLCO1A2 or SLCO1B3. PMID 11076394, 11076396, 14579113. MetaNetX MNXR106059. Closed in the default model.
- cholate [extracellular] + glutathionyl-leukotriene C4 [cytosol] + HCO3- [cytosol] → cholate [cytosol] + glutathionyl-leukotriene C4 [extracellular] + HCO3- [extracellular]. MAR01880, encoded by SLC7A9 or SLCO1A2 or SLCO1B3. PMID 11076394, 11076396, 14579113. MetaNetX MNXR106048. Closed in the default model.
- cholate [extracellular] + HCO3- [cytosol] + S-glutathionyl-2-4-dinitrobenzene [cytosol] → cholate [cytosol] + HCO3- [extracellular] + S-glutathionyl-2-4-dinitrobenzene [extracellular]. MAR01881, encoded by SLC7A9 or SLCO1A2 or SLCO1B3. PMID 11076394, 11076396, 14579113. MetaNetX MNXR106049. Closed in the default model.
- ATP [cytosol] + bilirubin-bisglucuronoside [cytosol] + H2O [cytosol] → ADP [cytosol] + bilirubin-bisglucuronoside [extracellular] + H+ [cytosol] + Pi [cytosol]. MAR01896, encoded by ABCC2 or ABCC1 or ABCC3. PMID 16983557, 16847695. MetaNetX MNXR96252. Closed in the default model.
- glycochenodeoxycholate [extracellular] + 2 Na+ [extracellular] → glycochenodeoxycholate [cytosol] + 2 Na+ [cytosol]. MAR01867, encoded by SLC10A1 or SLC10A2. PMID 11076396, 11819755, 17404808, 6384004. MetaNetX MNXR105480. Closed in the default model.
- ATP [cytosol] + glycochenodeoxycholate [cytosol] + H2O [cytosol] → ADP [cytosol] + glycochenodeoxycholate [extracellular] + H+ [cytosol] + Pi [cytosol]. MAR01874, encoded by ABCB11 or ABCC3 or ABCC4 or SLC51A or SLC51B. PMID 12663868, 17404808, 11076396. Rhea 50061, 50060. Closed in the default model.

Subsystem: Bile acid recycling